One subsystem of Path2Models BMID000000142465, a genome-scale metabolic model of Nocardiopsis alba (strain ATCC BAA-2165 / BE74): 1 reaction and 1 gene.
The model assigns no subsystems; reactions are grouped by the KEGG pathway of their KEGG reaction, so a group may be only a fragment of its pathway. Arrows are two-way because the pipeline did not curate directions.

1. toluene,NADH:oxygen oxidoreductase (1,2-hydroxylating), EC 1.14.12.11
   H(+) + NADH(2-) + dioxygen + toluene ⇌ toluene-cis-1,2-dihydrodiol + NAD(+)  (intracellular)
   Genes: B005_5504
   KEGG R03559

Subsystem: Toluene degradation